L-isoleucine biosynthesis III in an organism or community that the file does not name
Subsystem of filtered-Reactions.tbl (DriesClose/Validation-PaRMMoSaHN), a genome-scale metabolic model of an organism or community that the file does not name. It holds 21 reactions and 9 genes.

reaction | equation | compartment | EC | gene rule | PMID
rxn00806_c0: L-Leucine:2-oxoglutarate aminotransferase | 2-Oxoglutarate + L-Leucine <=> L-Glutamate + 4MOP | cytosol | 2.6.1.42 | KDHFCO_06155 | -
rxn00903_c0: L-Valine:2-oxoglutarate aminotransferase | 2-Oxoglutarate + L-Valine <=> L-Glutamate + 3-Methyl-2-oxobutanoate | cytosol | 2.6.1.42 | KDHFCO_06155 | -
rxn01575_c0: L-Isoleucine:2-oxoglutarate aminotransferase | 2-Oxoglutarate + L-Isoleucine <=> L-Glutamate + 3MOP | cytosol | 2.6.1.42 | KDHFCO_06155 | -
rxn15466_c0: (R)-2,3-Dihydroxy-3-methylbutanoate:NADP+ oxidoreductase (isomerizing) | NADP + (2R)-2,3-dihydroxy-3-methylbutanoate <=> H+ + NADPH + (2S)-2-hydroxy-2-methyl-3-oxobutanoate | cytosol | 1.1.1.86, 1.1.1.89 | KDHFCO_06680 | -
rxn15491_c0: (S)-2-Acetolactate pyruvate-lyase (carboxylating) | TPP + (2S)-2-hydroxy-2-methyl-3-oxobutanoate <=> Pyruvate + 2-Hydroxyethyl-ThPP | cytosol | 2.2.1.6, 4.1.3.18 | KDHFCO_06685 and (KDHFCO_06690 or KDHFCO_06850 or KDHFCO_12040) | -
rxn00003_c0: pyruvate:pyruvate acetaldehydetransferase (decarboxylating) | H+ + 2 Pyruvate => CO2 + ALCTT | cytosol | 2.2.1.6, 4.1.3.18 | KDHFCO_06685 and (KDHFCO_06690 or KDHFCO_06850 or KDHFCO_12040) | -
rxn02185_c0: 2-Acetolactate pyruvate-lyase (carboxylating) | ALCTT + TPP <=> Pyruvate + 2-Hydroxyethyl-ThPP | cytosol | 2.2.1.6, 4.1.3.18 | KDHFCO_06685 and (KDHFCO_06690 or KDHFCO_06850 or KDHFCO_12040) | -
rxn00011_c0: pyruvate:thiamin diphosphate acetaldehydetransferase (decarboxylating) | H+ + Pyruvate + TPP => CO2 + 2-Hydroxyethyl-ThPP | cytosol | 2.2.1.6, 4.1.3.18 | KDHFCO_00395 and (KDHFCO_00400 or KDHFCO_06685) and (KDHFCO_06690 or KDHFCO_06850 or KDHFCO_12040) | -
rxn03194_c0: (S)-2-Aceto-2-hydroxybutanoate pyruvate-lyase (carboxylating) | 2-Hydroxyethyl-ThPP + 2-Oxobutyrate <=> TPP + 2-Aceto-2-hydroxybutanoate | cytosol | 2.2.1.6, 4.1.3.18 | KDHFCO_06685 and (KDHFCO_06690 or KDHFCO_06850 or KDHFCO_12040) | -
rxn03436_c0: (S)-2-Aceto-2-hydroxybutanoate:NADP+ oxidoreductase (isomerizing) | 2-Aceto-2-hydroxybutanoate <=> (R)-3-Hydroxy-3-methyl-2-oxopentanoate | cytosol | 1.1.1.86, 1.1.1.89 | KDHFCO_06680 | -
rxn03435_c0: (R)-2,3-Dihydroxy-3-methylpentanoate:NADP+ oxidoreductase (isomerizing) | NADP + 2,3-Dihydroxy-3-methylvalerate <=> H+ + NADPH + (R)-3-Hydroxy-3-methyl-2-oxopentanoate | cytosol | 1.1.1.86, 1.1.1.89 | KDHFCO_06680 | -
rxn08764_c0: ketol-acid reductoisomerase (2-Acetolactate) | H+ + NADPH + 2-Aceto-2-hydroxybutanoate <=> NADP + 2,3-Dihydroxy-3-methylvalerate | cytosol | 1.1.1.86, 1.1.1.89 | KDHFCO_06680 | -
rxn03437_c0: (R)-2,3-Dihydroxy-3-methylpentanoate hydro-lyase | 2,3-Dihydroxy-3-methylvalerate => H2O + 3MOP | cytosol | 4.2.1.9 | KDHFCO_06695 | -
rxn09889_c0: dihydroxy-acid dehydratase (2,3-dihydroxy-3-methylpentanoate) | 2,3-Dihydroxy-3-methylvalerate => H2O + (R)-2-Oxo-3-methylpentanoate | cytosol | 4.2.1.9 | KDHFCO_06695 | -
rxn08043_c0: pyruvate:2-oxobutanoate acetaldehydetransferase (decarboxylating) | H+ + Pyruvate + 2-Oxobutyrate => CO2 + 2-Aceto-2-hydroxybutanoate | cytosol | 2.2.1.6, 4.1.3.18 | KDHFCO_06685 and (KDHFCO_06690 or KDHFCO_06850 or KDHFCO_12040) | -
rxn15021_c0: pyruvate:pyruvate acetaldehydetransferase (decarboxylating) | H+ + 2 Pyruvate => CO2 + (2S)-2-hydroxy-2-methyl-3-oxobutanoate | cytosol | 2.2.1.6, 4.1.3.18 | KDHFCO_06685 and (KDHFCO_06690 or KDHFCO_06850 or KDHFCO_12040) | -
rxn15511_c0: (S)-2-Acetolactate methylmutase | (2S)-2-hydroxy-2-methyl-3-oxobutanoate <=> 2-Oxo-3-hydroxyisovalerate | cytosol | 1.1.1.86, 1.1.1.89 | KDHFCO_06680 | -
rxn03068_c0: (R)-2,3-Dihydroxy-3-methylbutanoate:NADP+ oxidoreductase (isomerizing) | NADP + 2,3-Dihydroxy-isovalerate <=> H+ + NADPH + 2-Oxo-3-hydroxyisovalerate | cytosol | 1.1.1.86, 1.1.1.89 | KDHFCO_06680 | -
rxn02186_c0: 2,3-Dihydroxy-3-methylbutanoate:NADP+ oxidoreductase (isomerizing) | H+ + ALCTT + NADPH => NADP + 2,3-Dihydroxy-isovalerate | cytosol | 1.1.1.86, 1.1.1.89 | KDHFCO_06680 | -
rxn00898_c0: 2,3-Dihydroxy-3-methylbutanoate hydro-lyase | 2,3-Dihydroxy-isovalerate => H2O + 3-Methyl-2-oxobutanoate | cytosol | 4.2.1.9 | KDHFCO_06695 | -
rxn15467_c0: (R)-2,3-Dihydroxy-3-methylbutanoate hydro-lyase | (2R)-2,3-dihydroxy-3-methylbutanoate => H2O + 3-Methyl-2-oxobutanoate | cytosol | 4.2.1.9 | KDHFCO_06695 | -